# Nucleotide excision repair - Staphylococcus epidermidis ATCC 12228
KEGG pathway sep03420
Organism: Staphylococcus epidermidis ATCC 12228 (Prokaryotes > Bacteria > Bacilli > Staphylococcus)
Derived from the reference map by orthology, which does not show that the pathway is active here.
Class: Genetic Information Processing > Replication and repair

[Genes]
- SE_2280: transcription-repair coupling factor [K03723; EC 5.6.2.4]
- SE_0542: exinuclease ABC subunit A [K03701]
- SE_0541: exinuclease ABC subunit B [K03702]
- SE_0839: excinuclease ABC subunit C [K03703]
- SE_1590: ATP-depentend DNA helicase [K03657; EC 5.6.2.4]
- SE_1367: DNA polymerase I [K02335; EC 2.7.7.7]
- SE_1589: DNA ligase [K01972; EC 6.5.1.2]
